Styrene degradation in Ralstonia pseudosolanacearum GMI1000
Subsystem of Draft network from reut, a genome-scale metabolic model of Ralstonia pseudosolanacearum GMI1000. It holds 7 reactions and 7 genes.

- pheacnit + 2 H2O → pac + Ammonium in the cytosol. nitrilase (EC 3.5.5.1), encoded by RSc2658.
- H+ + NADH + pac + O2 → 2hpa + NAD+ + H2O in the cytosol. phenylacetate 2-hydroxylase (EC 1.14.13.-), no gene assigned.
- H+ + 2hpa + NADH + O2 → H2O + homogen + NAD+ in the cytosol. 2-hydroxy-phenylacetate hydroxylase (EC 1.14.13.-), no gene assigned.
- aconit + 2 H2O → Ammonium + propen in the cytosol. aliphatic nitrilase (EC 3.5.5.7), encoded by RSc1823.
- ac + lactcoa → llac + Acetyl-CoA in the cytosol. propionate CoA-transferase (EC 2.8.3.1), encoded by RSc0471.
- Phenylacetaldehyde + H2O + NAD+ → pac + 2 H+ + NADH in the cytosol. phenylacetaldehyde dehydrogenase (EC 1.2.1.39), encoded by (RSc2110) or (no_ortholog).
- styrene + H+ + O2 + NADH → strcg + NAD+ in the cytosol. 2-nitropropane dioxygenase (EC 1.13.11.-), encoded by (no_ortholog) or (no_ortholog) or (no_ortholog) or (RSp0316) or (RSp1529) or (no_ortholog).